Latilactobacillus_curvatus_ELA204029_testmultiplegenomes (TheMEMOLab/SalmonMicrobialGenomeAtlas_SMGA): Propanoate metabolism
Organism: Latilactobacillus curvatus
5 reactions and 6 genes.
The model file names no subsystems; reactions are grouped by the subsystem or pathway that their identifiers have in BiGG, VMH, KEGG or MetaCyc, so a group may be only a fragment of its pathway.

1. Malonyl CoA pyruvate carboxytransferase, EC 2.1.3.1
   Acetyl-CoA + Oxaloacetate -> Pyruvate + Malonyl CoA  (cytosol)
   Genes: unknown gene

2. glycerone phosphate phosphate lyase methylglyoxal forming, EC 4.2.3.3
   Dihydroxyacetone phosphate -> Phosphate + Methylglyoxal  (cytosol)
   Genes: Latilactobacillus_curvatus_ELA204029__testmultiplegenomes.RAST.CDS.618

3. Propane 1 3 diol NAD plus 1 oxidoreductase, EC 1.1.1.1, 1.1.1.202
   H+ + NADH + Propanal <-> NAD+ + 1-Propanol  (cytosol)
   Genes: Latilactobacillus_curvatus_ELA204029__testmultiplegenomes.RAST.CDS.282 or Latilactobacillus_curvatus_ELA204029__testmultiplegenomes.RAST.CDS.142 or Latilactobacillus_curvatus_ELA204029__testmultiplegenomes.RAST.CDS.380

4. propanoyl CoA formate C propanoyltransferase, EC 2.3.1.-, 2.3.1.54
   CoA + 2-Oxobutanoate <-> Formate + Propanoyl-CoA  (cytosol)
   Genes: Latilactobacillus_curvatus_ELA204029__testmultiplegenomes.RAST.CDS.92

5. propanoyl CoA phosphate propanoyltransferase, EC 2.3.1.-, 2.3.1.222, 2.3.1.8
   Phosphate + Propanoyl-CoA <-> CoA + Propanoyl phosphate  (cytosol)
   Genes: Latilactobacillus_curvatus_ELA204029__testmultiplegenomes.RAST.CDS.738

Genes: Latilactobacillus_curvatus_ELA204029__testmultiplegenomes.RAST.CDS.738, Latilactobacillus_curvatus_ELA204029__testmultiplegenomes.RAST.CDS.618, Latilactobacillus_curvatus_ELA204029__testmultiplegenomes.RAST.CDS.282, Latilactobacillus_curvatus_ELA204029__testmultiplegenomes.RAST.CDS.142, Latilactobacillus_curvatus_ELA204029__testmultiplegenomes.RAST.CDS.380, Latilactobacillus_curvatus_ELA204029__testmultiplegenomes.RAST.CDS.92